Path2Models BMID000000142570: genome-scale metabolic model of Pseudomonas putida (strain DOT-T1E)
Generated automatically from KEGG and MetaCyc with the SuBliMinaL Toolbox for the Path2Models project (PMID 24180668). The file also holds 1227 placeholder transport steps without genes, one for each metabolite, which are not listed.

The model has 1218 reactions, 2396 metabolites and 880 genes. Metabolites by compartment: intracellular 1182, extracellular 1181, biomass 33.
The model assigns no subsystems; reactions are grouped by the KEGG pathway of their KEGG reaction, so a group may be only a fragment of its pathway. Arrows are two-way because the pipeline did not curate directions.

Subsystems (reactions, genes):
- Purine metabolism: 85, 78
- Arginine and proline metabolism: 66, 76
- Pyrimidine metabolism: 47, 45
- Porphyrin and chlorophyll metabolism: 47, 39
- Pyruvate metabolism: 40, 65
- Glycolysis / Gluconeogenesis: 39, 52
- Cysteine and methionine metabolism: 35, 33
- Xylene degradation: 34, 32
- Glycine, serine and threonine metabolism: 33, 50
- Benzoate degradation: 32, 56
- Valine, leucine and isoleucine degradation: 31, 41
- Fatty acid degradation: 30, 27
- Phenylalanine, tyrosine and tryptophan biosynthesis: 30, 28
- Pentose phosphate pathway: 29, 30
- Glyoxylate and dicarboxylate metabolism: 29, 59
- Carbon fixation pathways in prokaryotes: 28, 72
- Fatty acid biosynthesis: 28, 20
- Methane metabolism: 27, 48
- Alanine, aspartate and glutamate metabolism: 27, 34
- Citrate cycle (TCA cycle): 26, 38
- Reactions with no subsystem: 26, 58
- One carbon pool by folate: 26, 22
- Phenylalanine metabolism: 26, 50
- Folate biosynthesis: 26, 20
- Amino sugar and nucleotide sugar metabolism: 25, 24
- Ubiquinone and other terpenoid-quinone biosynthesis: 24, 18
- Valine, leucine and isoleucine biosynthesis: 24, 18
- Aminoacyl-tRNA biosynthesis: 24, 28
- Starch and sucrose metabolism: 21, 22
- Butanoate metabolism: 20, 44
- Fatty acid elongation: 20, 16
- Carbon fixation in photosynthetic organisms: 19, 15
- Nicotinate and nicotinamide metabolism: 19, 18
- Propanoate metabolism: 18, 28
- Pantothenate and CoA biosynthesis: 18, 20
- Glycerophospholipid metabolism: 18, 19
- Lipopolysaccharide biosynthesis: 18, 16
- Fructose and mannose metabolism: 17, 15
- Vitamin B6 metabolism: 17, 9
- Terpenoid backbone biosynthesis: 16, 15
- Tyrosine metabolism: 16, 16
- Histidine metabolism: 16, 19
- Toluene degradation: 16, 17
- Glutathione metabolism: 15, 25
- Tryptophan metabolism: 15, 28
- Lysine biosynthesis: 15, 22
- Biotin metabolism: 15, 18
- Nitrogen metabolism: 14, 25
- Peptidoglycan biosynthesis: 14, 11
- Chlorocyclohexane and chlorobenzene degradation: 14, 12
- Aminobenzoate degradation: 13, 16
- Sulfur metabolism: 13, 16
- Fluorobenzoate degradation: 13, 9
- Riboflavin metabolism: 12, 12
- Thiamine metabolism: 11, 11
- Cyanoamino acid metabolism: 10, 11
- Glycerolipid metabolism: 10, 14
- Chloroalkane and chloroalkene degradation: 10, 16
- Carotenoid biosynthesis: 10, 1
- Biosynthesis of unsaturated fatty acids: 9, 17
- Lysine degradation: 9, 23
- beta-Alanine metabolism: 9, 16
- Dioxin degradation: 9, 13
- Selenocompound metabolism: 9, 12
- Ascorbate and aldarate metabolism: 7, 9
- D-Glutamine and D-glutamate metabolism: 7, 20
- Streptomycin biosynthesis: 7, 11
- Inositol phosphate metabolism: 6, 4
- C5-Branched dibasic acid metabolism: 6, 11
- Galactose metabolism: 5, 7
- Pentose and glucuronate interconversions: 5, 7
- Taurine and hypotaurine metabolism: 5, 12
- Styrene degradation: 5, 6
- Caprolactam degradation: 5, 15
- Synthesis and degradation of ketone bodies: 4, 10
- Phosphonate and phosphinate metabolism: 4, 4
- Polyketide sugar unit biosynthesis: 4, 6
- Lipoic acid metabolism: 4, 2
- Phenylpropanoid biosynthesis: 4, 2
- Atrazine degradation: 3, 5
- Glucosinolate biosynthesis: 3, 3
- Geraniol degradation: 3, 7
- Isoquinoline alkaloid biosynthesis: 3, 5
- Butirosin and neomycin biosynthesis: 3, 3
- Arachidonic acid metabolism: 3, 5
- Nitrotoluene degradation: 3, 2
- Limonene and pinene degradation: 3, 9
- Penicillin and cephalosporin biosynthesis: 2, 2
- Tropane, piperidine and pyridine alkaloid biosynthesis: 2, 4
- Polycyclic aromatic hydrocarbon degradation: 2, 3
- D-Alanine metabolism: 2, 4
- Naphthalene degradation: 2, 3
- Ethylbenzene degradation: 2, 5
- Retinol metabolism: 2, 3
- Novobiocin biosynthesis: 1, 4
- Benzoxazinoid biosynthesis: 1, 1
- Biosynthesis of vancomycin group antibiotics: 1, 1
- Tetracycline biosynthesis: 1, 4
- Aflatoxin biosynthesis: 1, 4
- Biosynthesis of type II polyketide products: 1, 2
- Zeatin biosynthesis: 1, 1
- Biosynthesis of siderophore group nonribosomal peptides: 1, 1
- Biosynthesis of ansamycins: 1, 1

Biomass reaction BIOMASS_REACTION: glycine + L-tyrosine zwitterion + L-aspartate(1-) + L-lysinium(1+) + L-threonine zwitterion + L-isoleucine zwitterion + L-leucine zwitterion + L-valine zwitterion + L-argininium(1+) + L-asparagine zwitterion + glutamate(1-) + L-glutamine zwitterion + L-proline + L-histidine zwitterion + L-alanine zwitterion + L-serine + L-cysteine zwitterion + L-methionine zwitterion + L-phenylalanine + L-tryptophan zwitterion + AMP + GMP(3-) + CMP + UMP(2-) + dAMP + dGMP(2-) + dCMP(2-) + dTMP + glycogen + ATP => ADP + phosphate + biomass